One subsystem of AGORA2 Escherichia coli Jurua 20 10, a genome-scale metabolic model of Escherichia coli Jurua 20 10, version 2.01: 39 reactions and 37 genes.

1. R07384
   CMP + 2 H+ + Plasmenylethanolamine ⇌ 1-Alkenyl-2-acylglycerol + CDP-ethanolamine(1-)  (cytosol)
   Genes: ECJURUA2010_RS25330 or WP_000964131.1
   MetaNetX MNXR17268

2. Ethanolamine ammonia-lyase, EC 4.3.1.7
   Ethanolamine → Acetaldehyde + Ammonium  (cytosol)
   Genes: (ECJURUA2010_RS13505 or WP_000769961.1) or (WP_000372367.1 or ECJURUA2010_RS13500) or (ECJURUA2010_RS06410 or WP_000423750.1)
   Rhea 15316; KEGG R00749; MetaNetX MNXR97968

3. Ethanolamine phosphorylase, EC 4.99.1.-
   Ethanolamine + phosphate → (2-Aminoethyl)phosphonate + Hydrogen peroxide  (cytosol)
   Genes: ECJURUA2010_RS19255
   MetaNetX MNXR15609

4. glucosamine-1-phosphate N-acetyltransferase, EC 2.3.1.157
   Acetyl-CoA + D-Glucosamine 1-phosphate → N-Acetyl-D-glucosamine 1-phosphate + CoA + H+  (cytosol)
   Genes: 1116000.3.4196_5_4.peg
   MetaNetX MNXR2417

5. glutamine synthetase (uaaAgld), EC 6.3.1.2
   ATP + Ammonium + Undecaprenyl-diphospho-N-acetylmuramoyl-(N-acetylglucosamine)-L-alanyl-D-glutamyl-L-lysyl-D-alanyl-D-alanine → ADP + H+ + phosphate + Undecaprenyl-diphospho-N-acetylmuramoyl-(N-acetylglucosamine)-L-alanyl-D-glutaminyl-L-lysyl-D-alanyl-D-alanine  (cytosol)
   Genes: ECJURUA2010_RS21985
   MetaNetX MNXR83019

6. 3-hydroxybutyryl-CoA dehydrogenase, EC 1.1.1.157
   3-hydroxyadipyl-CoA + NAD+ → 2 H+ + NADH + 3-Oxoadipyl-CoA  (cytosol)

7. Hexadecanoyl(palmitoyl)-glycerol-3-phosphate O-acyltransferase
   Glycerol 3-phosphate + fa6coa,Iso-C16:0 CoA Isohexadecanoyl-CoA ⇌ 1-hexadecanoyl-sn-glycerol 3-phosphate + CoA  (cytosol)
   Genes: (ECJURUA2010_RS22945 or WP_001272796.1) or (ECJURUA2010_RS17610 and ECJURUA2010_RS05930)
   MetaNetX MNXR80496

8. phosphoglucosamine mutase, EC 5.4.2.10
   D-Glucosamine 1-phosphate ⇌ D-Glucosamine 6-phosphate  (cytosol)
   Genes: 1116000.3.3621_3.peg
   MetaNetX MNXR4183

9. Stearoyl-glycerol-3-phosphate O-acyltransferase
   Glycerol 3-phosphate + Stearoyl-CoA (n-C18:0CoA) → 1-octadecanoyl-sn-glycerol 3-phosphate + CoA  (cytosol)
   Genes: (ECJURUA2010_RS22945 or WP_001272796.1) or (ECJURUA2010_RS17610 and ECJURUA2010_RS05930)
   MetaNetX MNXR92341

10. Tetradecanoyl-CoA(myristoyl)-glycerol-3-phosphate O-acyltransferase
   Glycerol 3-phosphate + Tetradecanoyl-CoA (n-C14:0CoA) ⇌ 1-tetradecanoyl-sn-glycerol 3-phosphate + CoA  (cytosol)
   Genes: (WP_001272796.1 or ECJURUA2010_RS22945) or (ECJURUA2010_RS05930 and ECJURUA2010_RS17610)
   MetaNetX MNXR28660

11. dTDP-4-amino-4,6-dideoxy-D-glucose transaminase, EC 2.6.1.59
   dTDP-4-dehydro-6-deoxy-alpha-D-glucose(2-) + L-glutamate → 2-Oxoglutarate + dTDP-4-amino-4,6-dideoxy-D-galactose  (cytosol)
   Genes: ECJURUA2010_RS21575
   MetaNetX MNXR76035

12. dTDP-4-amino-4,6-dideoxy-D-glucose acetyltransferase, EC 2.3.1.210
   Acetyl-CoA + dTDP-4-amino-4,6-dideoxy-D-galactose → CoA + dTDP-4-acetamido-4,6-dideoxy-D-galactose + H+  (cytosol)
   Genes: ECJURUA2010_RS21570
   MetaNetX MNXR94268

13. DTDP-4-Dehydrorhamnose 3, 5-Epimerase, EC 5.1.3.13
   dTDP-4-dehydro-6-deoxy-alpha-D-glucose(2-) → dTDP-4-dehydro-6-deoxy-L-mannose(2-)  (cytosol)
   MetaNetX MNXR74752

14. myristoyl-lipoteichoic acid synthesis (n=24), linked, N-acetylglucosamine substituted, EC 2.7.8.-
   Myristoyllipoteichoic acid (n=24), linked, unsubstituted + 24 UDP-N-acetyl-alpha-D-glucosamine(2-) ⇌ 24 H+ + Myristoyllipoteichoic acid (n=24), linked, N-acetyl-D-glucosamine + 24 UDP  (cytosol)
   Genes: ECJURUA2010_RS21540
   MetaNetX MNXR67455

15. palmitoyl-lipoteichoic acid synthesis (n=24), linked, N-acetylglucosamine substituted, EC 2.7.8.-
   Palmitoyllipoteichoic acid (n=24), linked, unsubstituted + 24 UDP-N-acetyl-alpha-D-glucosamine(2-) ⇌ 24 H+ + Palmitoyllipoteichoic acid (n=24), linked, N-acetyl-D-glucosamine + 24 UDP  (cytosol)
   Genes: ECJURUA2010_RS21540
   MetaNetX MNXR67454

16. stearoyl-lipoteichoic acid synthesis (n=24), linked, N-acetylglucosamine substituted, EC 2.7.8.-
   Stearoyllipoteichoic acid (n=24), linked, unsubstituted + 24 UDP-N-acetyl-alpha-D-glucosamine(2-) ⇌ 24 H+ + Stearoyllipoteichoic acid (n=24), linked, N-acetyl-D-glucosamine + 24 UDP  (cytosol)
   Genes: ECJURUA2010_RS21540
   MetaNetX MNXR67456

17. anteisopentadecanoyl-lipoteichoic acid synthesis (n=24), linked, N-acetylglucosamine substituted, EC 2.7.8.-
   Anteisopentadecanoyllipoteichoic acid (n=24), linked, unsubstituted + 24 UDP-N-acetyl-alpha-D-glucosamine(2-) ⇌ Anteisopentadecanoyllipoteichoic acid (n=24), linked, N-acetyl-D-glucosamine + 24 H+ + 24 UDP  (cytosol)
   Genes: ECJURUA2010_RS21540
   MetaNetX MNXR67461

18. anteisoheptadecanoyl-lipoteichoic acid synthesis (n=24), linked, N-acetylglucosamine substituted, EC 2.7.8.-
   Anteisoheptadecanoyllipoteichoic acid (n=24), linked, unsubstituted + 24 UDP-N-acetyl-alpha-D-glucosamine(2-) ⇌ Anteisoheptadecanoyllipoteichoic acid (n=24), linked, N-acetyl-D-glucosamine + 24 H+ + 24 UDP  (cytosol)
   Genes: ECJURUA2010_RS21540
   MetaNetX MNXR67458

19. isotetradecanoyl-lipoteichoic acid synthesis (n=24), linked, N-acetylglucosamine substituted, EC 2.7.8.-
   Isotetradecanoyllipoteichoic acid (n=24), linked, unsubstituted + 24 UDP-N-acetyl-alpha-D-glucosamine(2-) ⇌ 24 H+ + Isotetradecanoyllipoteichoic acid (n=24), linked, N-acetyl-D-glucosamine + 24 UDP  (cytosol)
   Genes: ECJURUA2010_RS21540
   MetaNetX MNXR67459

20. isopentadecanoyl-lipoteichoic acid synthesis (n=24), linked, N-acetylglucosamine substituted, EC 2.7.8.-
   Isopentadecanoyllipoteichoic acid (n=24), linked, unsubstituted + 24 UDP-N-acetyl-alpha-D-glucosamine(2-) ⇌ 24 H+ + Isopentadecanoyllipoteichoic acid (n=24), linked, N-acetyl-D-glucosamine + 24 UDP  (cytosol)
   Genes: ECJURUA2010_RS21540
   MetaNetX MNXR67460

21. isohexadecanoyl-lipoteichoic acid synthesis (n=24), linked, N-acetylglucosamine substituted, EC 2.7.8.-
   Isohexadecanoyllipoteichoic acid (n=24), linked, unsubstituted + 24 UDP-N-acetyl-alpha-D-glucosamine(2-) ⇌ 24 H+ + Isohexadecanoyllipoteichoic acid (n=24), linked, N-acetyl-D-glucosamine + 24 UDP  (cytosol)
   Genes: ECJURUA2010_RS21540
   MetaNetX MNXR67462

22. isoheptadecanoyl-lipoteichoic acid synthesis (n=24), linked, N-acetylglucosamine substituted, EC 2.7.8.-
   Isoheptadecanoyllipoteichoic acid (n=24), linked, unsubstituted + 24 UDP-N-acetyl-alpha-D-glucosamine(2-) ⇌ 24 H+ + Isoheptadecanoyllipoteichoic acid (n=24), linked, N-acetyl-D-glucosamine + 24 UDP  (cytosol)
   Genes: ECJURUA2010_RS21540
   MetaNetX MNXR67457

23. UDP-N-acetylenolpyruvoylglucosamine reductase, EC 1.1.1.158
   H+ + NADPH + UDP-N-acetyl-3-O-(1-carboxyvinyl)-D-glucosamine → NADP+ + UDP-N-acetylmuramate  (cytosol)
   Genes: WP_001016695.1 or ECJURUA2010_RS22575
   MetaNetX MNXR55988

24. UDP-N-acetylmuramoyl-L-alanine synthetase, EC 6.3.2.8
   L-alanine + ATP + UDP-N-acetylmuramate → ADP + H+ + phosphate + UDP-N-acetylmuramoyl-L-alanine  (cytosol)
   Genes: ECJURUA2010_RS25350 or (WP_000044868.1 or WP_000919231.1)
   MetaNetX MNXR55986

25. UDP-N-acetylmuramoyl-L-alanyl-D-glutamate synthetase, EC 6.3.2.9
   ATP + D-Glutamate + UDP-N-acetylmuramoyl-L-alanine → ADP + H+ + phosphate + UDP-N-acetylmuramoyl-L-alanyl-D-glutamate  (cytosol)
   Genes: ECJURUA2010_RS25335
   MetaNetX MNXR5205

26. UDP-N-acetylmuramoyl-L-alanyl-D-glutamate:L-lysine ligase
   ATP + L-lysine + UDP-N-acetylmuramoyl-L-alanyl-D-glutamate ⇌ ADP + H+ + phosphate + UDP-N-acetylmuramoyl-L-alanyl-alpha-D-glutamyl-L-lysine  (cytosol)
   Genes: WP_000192748.1 or ECJURUA2010_RS15905

27. UDP-N-acetylmuramoyl-L-alanyl-D-glutamyl-meso-2,6-diaminopimelate synthetase, EC 6.3.2.13
   meso-2,6-Diaminoheptanedioate + ATP + UDP-N-acetylmuramoyl-L-alanyl-D-glutamate → ADP + H+ + phosphate + UDP-N-acetylmuramoyl-L-alanyl-D-gamma-glutamyl-meso-2,6-diaminopimelate  (cytosol)
   Genes: ECJURUA2010_RS25320
   MetaNetX MNXR5186

28. UDP-N-acetylmuramoyl-L-alanyl-D-glutamyl-meso-2,6-diaminopimeloyl-D-alanyl-D-alanine synthetase, EC 6.3.2.15
   D-Alanyl-D-alanine + ATP + UDP-N-acetylmuramoyl-L-alanyl-D-gamma-glutamyl-meso-2,6-diaminopimelate → ADP + H+ + phosphate + UDP-N-acetylmuramoyl-L-alanyl-D-glutamyl-meso-2,6-diaminopimeloyl-D-alanyl-D-alanine  (cytosol)
   MetaNetX MNXR5251

29. phospho-N-acetylmuramoyl-pentapeptide-transferase (meso-2,6-diaminopimelate), EC 2.7.8.13
   Undecaprenyl phosphate + UDP-N-acetylmuramoyl-L-alanyl-D-glutamyl-meso-2,6-diaminopimeloyl-D-alanyl-D-alanine → Undecaprenyl-diphospho-N-acetylmuramoyl-L-alanyl-D-glutamyl-meso-2,6-diaminopimeloyl-D-alanyl-D-alanine + UMP  (cytosol)
   Genes: WP_000964131.1 or ECJURUA2010_RS25330
   MetaNetX MNXR4101

30. UDP-N-acetylglucosamine-N-acetylmuramyl-(pentapeptide)pyrophosphoryl-undecaprenol N-acetylglucosamine transferase, EC 2.4.1.227
   UDP-N-acetyl-alpha-D-glucosamine(2-) + Undecaprenyl-diphospho-N-acetylmuramoyl-L-alanyl-D-glutamyl-meso-2,6-diaminopimeloyl-D-alanyl-D-alanine → H+ + Undecaprenyl-diphospho-N-acetylmuramoyl-(N-acetylglucosamine)-L-ala-D-glu-meso-2,6-diaminopimeloyl-D-ala-D-ala + UDP  (cytosol)
   Genes: WP_000016559.1 or ECJURUA2010_RS25345
   MetaNetX MNXR55985

31. glutamine synthetase (uaagmda), EC 6.3.1.2
   ATP + Ammonium + Undecaprenyl-diphospho-N-acetylmuramoyl-(N-acetylglucosamine)-L-ala-D-glu-meso-2,6-diaminopimeloyl-D-ala-D-ala → ADP + H+ + phosphate + Undecaprenyl-diphospho-N-acetylmuramoyl-(N-acetylglucosamine)-L-alanyl-D-glutaminyl-meso-2,6-diaminopimeloyl-D-alanyl-D-alanine  (cytosol)
   Genes: ECJURUA2010_RS21985
   MetaNetX MNXR83021

32. Peptidoglycan subunit synthesis
   Peptidoglycan polymer (n-1 subunits) + H+ + Undecaprenyl-diphospho-N-acetylmuramoyl-(N-acetylglucosamine)-L-ala-D-glu-meso-2,6-diaminopimeloyl-D-ala-D-ala → Peptidoglycan polymer (n subunits) + CO2 + Undecaprenyl diphosphate  (cytosol)
   Genes: ECJURUA2010_RS25655 or ECJURUA2010_RS19390
   MetaNetX MNXR67415

33. undecaprenyl-diphosphatase, EC 3.6.1.27
   H2O + Undecaprenyl diphosphate → H+ + phosphate + Undecaprenyl phosphate  (cytosol)
   Genes: ECJURUA2010_RS17600 or WP_000892317.1 or WP_001305111.1
   MetaNetX MNXR55989

34. UDP-N-acetylglucosamine:undecaprenylphosphate N-acetylglucosamine -1-phosphate transferase, EC 2.7.8.33
   UDP-N-acetyl-alpha-D-glucosamine(2-) + Undecaprenyl phosphate → UMP + Undecaprenyl diphospho N-acetyl-glucosamine  (cytosol)
   Genes: ECJURUA2010_RS21540
   MetaNetX MNXR81467

35. phospho-N-acetylmuramoyl-pentapeptide-transferase (gamma-glutamate), EC 2.7.8.13
   UDP-N-acetylmuramoyl-L-alanyl-gamma-D-glutamyl-L-lysyl-D-alanyl-D-alanine + Undecaprenyl phosphate → Undecaprenyl-diphospho-N-acetylmuramoyl-L-alanyl-gamma-D-glutamyl-L-lysyl-D-alanyl-D-alanine + UMP  (cytosol)
   Genes: ECJURUA2010_RS25330 or WP_000964131.1
   MetaNetX MNXR55822

36. UDP-N-acetylglucosamine-N-acetylmuramyl-(pentapeptide)pyrophosphoryl-undecaprenol N-acetylglucosamine transferase, EC 2.4.1.227
   Undecaprenyl-diphospho-N-acetylmuramoyl-L-alanyl-gamma-D-glutamyl-L-lysyl-D-alanyl-D-alanine + UDP-N-acetyl-alpha-D-glucosamine(2-) → H+ + Undecaprenyl-diphospho-N-acetylmuramoyl-(N-acetylglucosamine)-L-alanyl-gamma-D-glutamyl-L-lysyl-D-alanyl-D-alanine + UDP  (cytosol)
   Genes: WP_000016559.1 or ECJURUA2010_RS25345
   MetaNetX MNXR55984

37. glutamine synthetase (uaaGgla), EC 6.3.1.2
   ATP + Ammonium + Undecaprenyl-diphospho-N-acetylmuramoyl-(N-acetylglucosamine)-L-alanyl-gamma-D-glutamyl-L-lysyl-D-alanyl-D-alanine → ADP + H+ + phosphate + Undecaprenyl-diphospho-N-acetylmuramoyl-(N-acetylglucosamine)-L-alanyl-D-isoglutaminyl-L-lysyl-D-alanyl-D-alanine  (cytosol)
   Genes: ECJURUA2010_RS21985
   MetaNetX MNXR83020

38. Undecaprenyl diphosphate synthase, EC 2.5.1.31
   Farnesyl diphosphate + 8 Isopentenyl diphosphate → 8 Diphosphate + Undecaprenyl diphosphate  (cytosol)
   Genes: ECJURUA2010_RS25770
   MetaNetX MNXR55990

39. URFGTT, EC 2.1.1.-
   2-Octaprenyl-6-methoxy-1,4-benzoquinone + S-Adenosyl-L-methionine → 2-Octaprenyl-3-methyl-6-methoxy-1,4-benzoquinone + S-Adenosyl-L-homocysteine + H+  (cytosol)
   Genes: 1116000.3.4288_13.peg
   MetaNetX MNXR56039

Genes: ECJURUA2010_RS21540, WP_000192748.1, ECJURUA2010_RS15905, ECJURUA2010_RS25330, WP_000964131.1, ECJURUA2010_RS13505, WP_000769961.1, WP_000372367.1, ECJURUA2010_RS13500, ECJURUA2010_RS06410, WP_000423750.1, ECJURUA2010_RS19255, 1116000.3.4196_5_4.peg, ECJURUA2010_RS21985, ECJURUA2010_RS22945, WP_001272796.1, ECJURUA2010_RS17610, ECJURUA2010_RS05930, ECJURUA2010_RS25655, ECJURUA2010_RS19390, 1116000.3.3621_3.peg, ECJURUA2010_RS21570, ECJURUA2010_RS21575, ECJURUA2010_RS25320, WP_000016559.1, ECJURUA2010_RS25345, ECJURUA2010_RS25335, ECJURUA2010_RS25350, WP_000044868.1, WP_000919231.1, WP_001016695.1, ECJURUA2010_RS22575, ECJURUA2010_RS17600, WP_000892317.1, WP_001305111.1, ECJURUA2010_RS25770, 1116000.3.4288_13.peg

Subsystem: Cell wall biosynthesis